One subsystem of KBase model GCF_002234495.1, a genome-scale metabolic model of Arenibacter algicola: 11 reactions and 17 genes.
The model file names no subsystems; reactions are grouped by the subsystem or pathway that their identifiers have in BiGG, VMH, KEGG or MetaCyc, so a group may be only a fragment of its pathway.

1. succinate dehyrdogenase
   FADH2 + Ubiquinone-8 => FAD + H+ + Ubiquinol-8  (cytosol)
   Genes: AREALGSMS7_RS07230 and AREALGSMS7_RS07220

2. quinone reductase, EC 1.6.5.2, 1.6.5.3
   NADH + H+ + 2-Demethylmenaquinone 8 => NAD + 2-Demethylmenaquinol 8  (cytosol)
   Genes: AREALGSMS7_RS11495 and AREALGSMS7_RS20020 and AREALGSMS7_RS13750

3. Glucose dehydrogenase (ubiquinone-8 as acceptor)
   H2O [cytosol] + D-Glucose [cytosol] + Ubiquinone-8 [extracellular space] => H+ [cytosol] + GLCN [cytosol] + Ubiquinol-8 [extracellular space]
   Genes: AREALGSMS7_RS06695 and AREALGSMS7_RS03145

4. NAD(P) transhydrogenase, EC 1.6.1.1
   NADH [cytosol] + NADP [cytosol] + 2 H+ [extracellular space] <=> NAD [cytosol] + NADPH [cytosol] + 2 H+ [cytosol]
   Genes: AREALGSMS7_RS17135 and AREALGSMS7_RS17145 and AREALGSMS7_RS17140

5. lactate oxidation, EC 1.1.2.3
   L-Lactate + Ubiquinone-8 => Pyruvate + Ubiquinol-8  (cytosol)
   Genes: AREALGSMS7_RS08415

6. Nitrate reductase (Ubiquinol-8), EC 1.7.99.4
   2 H+ [cytosol] + Nitrate [cytosol] + Ubiquinol-8 [cytosol] => H2O [cytosol] + 2 H+ [extracellular space] + Nitrite [cytosol] + Ubiquinone-8 [cytosol]
   Genes: AREALGSMS7_RS19435 or AREALGSMS7_RS13065

7. Nitrate reductase (Menaquinol-8)
   2 H+ [cytosol] + Nitrate [cytosol] + Menaquinol 8 [cytosol] <=> H2O [cytosol] + 2 H+ [extracellular space] + Nitrite [cytosol] + Menaquinone 8 [cytosol]
   Genes: (AREALGSMS7_RS19410 and AREALGSMS7_RS19405) or AREALGSMS7_RS19435 or AREALGSMS7_RS13065

8. NADH dehydrogenase (menaquinone-8 & 0 protons), EC 1.6.5.3
   NADH + H+ + Menaquinone 8 => NAD + Menaquinol 8  (cytosol)
   Genes: AREALGSMS7_RS11495 and AREALGSMS7_RS20020 and AREALGSMS7_RS13750

9. cytochrome oxidase bd (menaquinol-8: 2 protons)
   0.5 O2 [cytosol] + 2 H+ [cytosol] + Menaquinol 8 [cytosol] => H2O [cytosol] + 2 H+ [extracellular space] + Menaquinone 8 [cytosol]
   Genes: AREALGSMS7_RS07235

10. glycerol-3-phosphate dehydrogenase (menaquinone-8), EC 1.1.99.5
   Glycerol-3-phosphate + Menaquinone 8 => Glycerone-phosphate + Menaquinol 8  (cytosol)
   Genes: AREALGSMS7_RS05060

11. L-Lactate dehydrogenase (menaquinone), EC 1.1.2.3
   L-Lactate + Menaquinone 8 => Pyruvate + Menaquinol 8  (cytosol)
   Genes: AREALGSMS7_RS08415

Subsystem: Oxidative Phosphorylation